# De Novo Triacylglycerol Biosynthesis TG(22:0/18:3(9Z,12Z,15Z)/24:1(15Z)) (PW171444)

Organism: Rattus norvegicus
Category: Metabolic
Propagated by homology from PW020824

## Summary
A triglyceride (TG, triacylglycerol, TAG, or triacylglyceride) is an ester derived from glycerol and three fatty acids. Triglycerides are the main constituents of body fat in humans and other animals, as well as vegetable fat. They are also present in the blood to enable the bidirectional transference of adipose fat and blood glucose from the liver, and are a major component of human skin oils. (Wikipedia) De novo biosynthesis of triglycerides is also known as the phosphatidic acid pathway, and it is mainly associated with the liver and adipose tissue. All membrane-localized enzymes are coloured dark green in the image. First, dihydroxyacetone phosphate (or glycerone phosphate) from glycolysis is used by the cytosolic enzyme glycerol-3-phosphate dehydrogenase [NAD(+)] to synthesize sn-glycerol 3-phosphate. Second, the mitochondrial outer membrane enzyme glycerol-3-phosphate acyltransferase esterifies an acyl-group to the sn-1 position of sn-glycerol 3-phosphate to form 1-acyl-sn-glycerol 3-phosphate (lysophosphatidic acid or LPA). The next three steps are localized to the endoplasmic reticulum membrane. The enzyme 1-acyl-sn-glycerol-3-phosphate acyltransferase converts LPA into phosphatidic acid (1,2-diacyl-sn-glycerol 3-phosphate) by esterifying an acyl-group to the sn-2 position of the glycerol backbone. Next, magnesium-dependent phosphatidate phosphatase catalyzes the conversion of phosphatidic acid into diacylglycerol. Last, the enzyme diacylglycerol O-acyltransferase synthesizes triacylglycerol from diacylglycerol and a fatty acyl-CoA.

## Proteins
Glycerol-3-phosphate dehydrogenase [NAD(+)], cytoplasmic (Gpd1, Q5I0F4)

## Metabolites
Coenzyme A; DG(22:0/18:3(9Z,12Z,15Z)/0:0); Dihydroxyacetone phosphate; Docosanoyl-CoA; Glycerol 3-phosphate; Hydrogen Ion; LysoPA(22:0/0:0); NAD; NADH; Nervonoyl-CoA; PA(22:0/18:3(9Z,12Z,15Z)); Phosphate; TG(22:0/18:3(9Z,12Z,15Z)/24:1(15Z)); Water; α-Linolenoyl-CoA

## Reactions among these elements
1. Dihydroxyacetone phosphate + NADH => Glycerol 3-phosphate + NAD; catalyst: Glycerol-3-phosphate dehydrogenase [NAD(+)], cytoplasmic
2. Docosanoyl-CoA + Glycerol 3-phosphate => Coenzyme A + LysoPA(22:0/0:0); catalyst: Glycerol-3-phosphate acyltransferase (Gpat2)
3. LysoPA(22:0/0:0) + α-Linolenoyl-CoA => Coenzyme A + PA(22:0/18:3(9Z,12Z,15Z)); catalyst: 1-Acyl-sn-glycerol-3-phosphate acyltransferase
4. PA(22:0/18:3(9Z,12Z,15Z)) + Water => DG(22:0/18:3(9Z,12Z,15Z)/0:0) + Phosphate; catalyst: Phosphatidate phosphatase
5. DG(22:0/18:3(9Z,12Z,15Z)/0:0) + Nervonoyl-CoA => TG(22:0/18:3(9Z,12Z,15Z)/24:1(15Z)) + Coenzyme A; catalyst: Diacylglycerol O-acyltransferase